Cofactor and Prosthetic Group Biosynthesis in an organism or community that the file does not name
Subsystem of bin17.fa_assembly.RAST.mdl (vicru93/Community-scale-metabolic-modelling-in-AD), a genome-scale metabolic model of an organism or community that the file does not name. It holds 5 reactions.
The model file names no subsystems; reactions are grouped by the subsystem or pathway that their identifiers have in BiGG, VMH, KEGG or MetaCyc, so a group may be only a fragment of its pathway.

reaction | equation | compartment | EC | gene rule | PMID
O-Succinylbenzoyl-CoA 1,4-dihydroxy-2-naphthoate-lyase | Succinylbenzoyl-CoA -> CoA + 1-4-Dihydroxy-2-naphthoate | cytosol | 4.1.3.36 | - | -
2-octaprenyl-6-methoxyphenol hydroxylase (anaerobic) | 2-Octaprenyl-6-methoxyphenol + 3 H2O + 2 ATP + NAD -> 2-Octaprenyl-6-methoxy-1,4-benzoquinol + NADH + 2 ADP + 2 Phosphate + 3 H+ | cytosol | - | - | -
2C-methyl-D-erythritol 2,4 cyclodiphosphate dehydratase | 2-C-methyl-D-erythritol2-4-cyclodiphosphate + NADH + H+ -> 1-Hydroxy-2-methyl-2-butenyl 4-diphosphate + H2O + NAD | cytosol | - | - | -
protoporphyrinogen oxidase (anaerobic) | ProtoporphyrinogenIX + 3 Fumarate -> Protoporphyrin + 3 Succinate | cytosol | 1.3.3.4 | - | -
2-Octaprenyl-3-methyl-6-methoxy-1,4-benzoquinol hydroxylase (anaerobic) | 2-Octaprenyl3-methyl-6-methoxy- 1,4-benzoquinol + 3 H2O + 2 ATP + NAD -> NADH + 2 ADP + 2 Phosphate + 3 H+ + 2-Octaprenyl-3-methyl-5-hydroxy-6-methoxy-1,4-benzoquinol | cytosol | - | - | -